One subsystem of Mus musculus (SchroederLabWSU/ecMMU1868-TPS), a genome-scale metabolic model of Mus musculus: 1421 reactions and 65 genes (part 1 of 11).

- Hydrogen Peroxide [cytoplasm] -> Hydrogen Peroxide [endoplasmic_reticulum]. Hydrogen peroxide transport, endoplasmic reticulum, no gene assigned.
- Hydrogen Peroxide [endoplasmic_reticulum] -> Hydrogen Peroxide [cytoplasm]. Hydrogen peroxide transport, endoplasmic reticulum (reversible), no gene assigned.
- H2O + NAD+ + 0.912804 prot_standard + Uridine-5'-Diphosphate-Glucuronate -> CO2 + NADH + udp-ribose in the cytoplasm. UDPRIBc, no gene assigned.
- oxypurinol + 0.912804 prot_standard + udp-ribose -> H+ + oxypurinol-1-riboside + Uridine Diphosphate in the cytoplasm. Conjugation of oxypurinol to oxypurinol-1-riboside, no gene assigned.
- oxypurinol-1-riboside [cytoplasm] -> oxypurinol-1-riboside [extracellular]. Release of oxypurinol-1-riboside into hepatic vein, no gene assigned.
- oxypurinol-1-riboside [extracellular] -> oxypurinol-1-riboside [cytoplasm]. Release of oxypurinol-1-riboside into hepatic vein (reversible), no gene assigned.
- oxypurinol + 0.912804 prot_standard + udp-ribose -> H+ + oxypurinol-7-riboside + Uridine Diphosphate in the cytoplasm. Conjugation of oxypurinol to oxypurinol-7-riboside, no gene assigned.
- oxypurinol-7-riboside [cytoplasm] -> oxypurinol-7-riboside [extracellular]. Release of oxypurinol-7-riboside into hepatic vein, no gene assigned.
- oxypurinol-7-riboside [extracellular] -> oxypurinol-7-riboside [cytoplasm]. Release of oxypurinol-7-riboside into hepatic vein (reversible), no gene assigned.
- H+ [endoplasmic_reticulum] + NADPH [endoplasmic_reticulum] + Oxygen [endoplasmic_reticulum] + 0.13059 prot_D3Z707 [cytoplasm] + Tacrolimus [endoplasmic_reticulum] -> 12-HT or M-VI, 12-hydroxy tacrolimus [endoplasmic_reticulum] + H2O [endoplasmic_reticulum] + NADP+ [endoplasmic_reticulum]. Oxidation of tacrolimus in hepatocytes, encoded by Cyp3a25.
- 12-HT or M-VI, 12-hydroxy tacrolimus [endoplasmic_reticulum] -> 12-HT or M-VI, 12-hydroxy tacrolimus [cytoplasm]. 12HTACRitr, no gene assigned.
- 12-HT or M-VI, 12-hydroxy tacrolimus [cytoplasm] -> 12-HT or M-VI, 12-hydroxy tacrolimus [endoplasmic_reticulum]. 12HTACRitr (reversible), no gene assigned.
- 12-HT or M-VI, 12-hydroxy tacrolimus [cytoplasm] -> 12-HT or M-VI, 12-hydroxy tacrolimus [extracellular]. Exit of 12-hydroxy tacrolimus into portal blood, no gene assigned.
- 12-HT or M-VI, 12-hydroxy tacrolimus [extracellular] -> 12-HT or M-VI, 12-hydroxy tacrolimus [cytoplasm]. Exit of 12-hydroxy tacrolimus into portal blood (reversible), no gene assigned.
- 12-HT or M-VI, 12-hydroxy tacrolimus [cytoplasm] + ATP [cytoplasm] + H2O [cytoplasm] -> 12-HT or M-VI, 12-hydroxy tacrolimus [extracellular] + ADP [cytoplasm] + H+ [cytoplasm] + Orthophosphate [cytoplasm]. Efflux of 12-hydroxy tacrolimus into intestinal lumen by ABC transporter, no gene assigned.
- H+ [endoplasmic_reticulum] + NADPH [endoplasmic_reticulum] + Oxygen [endoplasmic_reticulum] + 0.526455 prot_Q3UW87 [cytoplasm] + Tacrolimus [endoplasmic_reticulum] -> 12-HT or M-VI, 12-hydroxy tacrolimus [endoplasmic_reticulum] + H2O [endoplasmic_reticulum] + NADP+ [endoplasmic_reticulum]. Oxidation of tacrolimus in hepatocytes, encoded by Cyp3a13.
- H+ [endoplasmic_reticulum] + NADPH [endoplasmic_reticulum] + Oxygen [endoplasmic_reticulum] + 0.357375 prot_Q2KHL4 [cytoplasm] + Tacrolimus [endoplasmic_reticulum] -> 12-HT or M-VI, 12-hydroxy tacrolimus [endoplasmic_reticulum] + H2O [endoplasmic_reticulum] + NADP+ [endoplasmic_reticulum]. Oxidation of tacrolimus in hepatocytes, encoded by Cyp3a16.
- H+ [endoplasmic_reticulum] + NADPH [endoplasmic_reticulum] + Oxygen [endoplasmic_reticulum] + 3.34191 prot_Q9EQW4 [cytoplasm] + Tacrolimus [endoplasmic_reticulum] -> 12-HT or M-VI, 12-hydroxy tacrolimus [endoplasmic_reticulum] + H2O [endoplasmic_reticulum] + NADP+ [endoplasmic_reticulum]. Oxidation of tacrolimus in hepatocytes, encoded by Cyp3a44.
- H+ [endoplasmic_reticulum] + NADPH [endoplasmic_reticulum] + Oxygen [endoplasmic_reticulum] + 0.304686 prot_Q3UEN8 [cytoplasm] + Tacrolimus [endoplasmic_reticulum] -> 12-HT or M-VI, 12-hydroxy tacrolimus [endoplasmic_reticulum] + H2O [endoplasmic_reticulum] + NADP+ [endoplasmic_reticulum]. Oxidation of tacrolimus in hepatocytes, encoded by Cyp3a11.
- H+ [endoplasmic_reticulum] + NADPH [endoplasmic_reticulum] + Oxygen [endoplasmic_reticulum] + 0.228801 prot_A0A0G2JE14 [cytoplasm] + Tacrolimus [endoplasmic_reticulum] -> 12-HT or M-VI, 12-hydroxy tacrolimus [endoplasmic_reticulum] + H2O [endoplasmic_reticulum] + NADP+ [endoplasmic_reticulum]. Oxidation of tacrolimus in hepatocytes, encoded by Cyp3a59.
- H+ [endoplasmic_reticulum] + NADPH [endoplasmic_reticulum] + Oxygen [endoplasmic_reticulum] + 1.23229 prot_D3YYZ0 [cytoplasm] + Tacrolimus [endoplasmic_reticulum] -> 12-HT or M-VI, 12-hydroxy tacrolimus [endoplasmic_reticulum] + H2O [endoplasmic_reticulum] + NADP+ [endoplasmic_reticulum]. Oxidation of tacrolimus in hepatocytes, encoded by Cyp3a57.
- H+ [endoplasmic_reticulum] + NADPH [endoplasmic_reticulum] + Oxygen [endoplasmic_reticulum] + 0.224103 prot_Q9JMA7 [cytoplasm] + Tacrolimus [endoplasmic_reticulum] -> 12-HT or M-VI, 12-hydroxy tacrolimus [endoplasmic_reticulum] + H2O [endoplasmic_reticulum] + NADP+ [endoplasmic_reticulum]. Oxidation of tacrolimus in hepatocytes, encoded by Cyp3a41b.
- H+ [endoplasmic_reticulum] + NADPH [endoplasmic_reticulum] + Oxygen [endoplasmic_reticulum] + 0.131597 prot_Q9JMA7 [cytoplasm] + Tacrolimus [endoplasmic_reticulum] -> 12-HT or M-VI, 12-hydroxy tacrolimus [endoplasmic_reticulum] + H2O [endoplasmic_reticulum] + NADP+ [endoplasmic_reticulum]. Oxidation of tacrolimus in hepatocytes, encoded by Cyp3a41a.
- 13-O-desmethyl tacrolimus, 13-DMT or M-I [endoplasmic_reticulum] + S-Adenosyl-L-Homocysteine [endoplasmic_reticulum] + H+ [endoplasmic_reticulum] + 0.912804 prot_standard [cytoplasm] -> 13,31-O-Didesmethyl-tacrolimus [endoplasmic_reticulum] + S-Adenosyl-L-Methionine [endoplasmic_reticulum]. Demethylation of 13-O-desmethyl-tacrolimus to 13,31-O-Didesmethyl-tacrolimus in hepatocytes, no gene assigned.
- 13,31-O-Didesmethyl-tacrolimus [endoplasmic_reticulum] -> 13,31-O-Didesmethyl-tacrolimus [cytoplasm]. 13HTACRitr, no gene assigned.
- 13,31-O-Didesmethyl-tacrolimus [cytoplasm] + ATP [cytoplasm] + H2O [cytoplasm] -> 13,31-O-Didesmethyl-tacrolimus [extracellular] + ADP [cytoplasm] + H+ [cytoplasm] + Orthophosphate [cytoplasm]. Efflux of 13,31-O-Didesmethyl-tacrolimus into bile, no gene assigned.
- 13,31-O-Didesmethyl-tacrolimus [cytoplasm] -> 13,31-O-Didesmethyl-tacrolimus [extracellular]. Exit of 13,31-O-Didesmethyl-tacrolimus into hepatic vein, no gene assigned.
- 13,31-O-Didesmethyl-tacrolimus [cytoplasm] -> 13,31-O-Didesmethyl-tacrolimus [endoplasmic_reticulum]. 13HTACRitr (reversible), no gene assigned.
- S-Adenosyl-L-Methionine [endoplasmic_reticulum] + cerivastatin-M1-glucuronide [endoplasmic_reticulum] + 0.912804 prot_standard [cytoplasm] -> S-Adenosyl-L-Homocysteine [endoplasmic_reticulum] + cerivastatin-M22 [endoplasmic_reticulum] + D-Glucuronate [endoplasmic_reticulum] + H+ [endoplasmic_reticulum]. Spontaneous conversion of glucuronide to cerivastatin-M22 in hepatocytes, no gene assigned.
- 31-DMT or M-II, 31-O-desmethyl tacrolimus [endoplasmic_reticulum] + S-Adenosyl-L-Homocysteine [endoplasmic_reticulum] + H+ [endoplasmic_reticulum] + 0.912804 prot_standard [cytoplasm] -> 13,31-O-Didesmethyl-tacrolimus [endoplasmic_reticulum] + S-Adenosyl-L-Methionine [endoplasmic_reticulum]. Demethylation of 31-O-desmethyl-tacrolimus to 13,31-O-Didesmethyl-tacrolimus in hepatocytes, no gene assigned.
- S-Adenosyl-L-Methionine [endoplasmic_reticulum] + cerivastatin-M23-glucuronide [endoplasmic_reticulum] + 0.912804 prot_standard [cytoplasm] -> S-Adenosyl-L-Homocysteine [endoplasmic_reticulum] + cerivastatin-M31 [endoplasmic_reticulum] + D-Glucuronate [endoplasmic_reticulum] + H+ [endoplasmic_reticulum]. Spontaneous conversion of glucuronide to cerivastatin-M31 in hepatocytes, no gene assigned.
- S-Adenosyl-L-Homocysteine [endoplasmic_reticulum] + H+ [endoplasmic_reticulum] + 0.912804 prot_standard [cytoplasm] + Tacrolimus [endoplasmic_reticulum] -> 13-O-desmethyl tacrolimus, 13-DMT or M-I [endoplasmic_reticulum] + S-Adenosyl-L-Methionine [endoplasmic_reticulum]. Demthylation of tacrolimus to 13-O-desmethyl tacrolimus in hepatocytes, no gene assigned.
- 13-O-desmethyl tacrolimus, 13-DMT or M-I [endoplasmic_reticulum] -> 13-O-desmethyl tacrolimus, 13-DMT or M-I [cytoplasm]. 13DMTitr, no gene assigned.
- 13-O-desmethyl tacrolimus, 13-DMT or M-I [cytoplasm] -> 13-O-desmethyl tacrolimus, 13-DMT or M-I [endoplasmic_reticulum]. 13DMTitr (reversible), no gene assigned.
- 13-O-desmethyl tacrolimus, 13-DMT or M-I [endoplasmic_reticulum] + S-Adenosyl-L-Homocysteine [endoplasmic_reticulum] + H+ [endoplasmic_reticulum] + 0.912804 prot_standard [cytoplasm] -> 13,15-O-didesmethyl tacrolimus [endoplasmic_reticulum] + S-Adenosyl-L-Methionine [endoplasmic_reticulum]. Demthylation of 13-O-desmethyl tacrolimus to 13,15-O-didesmethyl tacrolimus in hepatocytes, no gene assigned.
- 13,15-O-didesmethyl tacrolimus [endoplasmic_reticulum] -> 13,15-O-didesmethyl tacrolimus [cytoplasm]. 1513TACRitr, no gene assigned.
- 13,15-O-didesmethyl tacrolimus [cytoplasm] -> 13,15-O-didesmethyl tacrolimus [endoplasmic_reticulum]. 1513TACRitr (reversible), no gene assigned.
- 13,15-O-didesmethyl tacrolimus [cytoplasm] -> 13,15-O-didesmethyl tacrolimus [extracellular]. Exit of 13,15-O-didesmethyl tacrolimus into portal blood, no gene assigned.
- 13,15-O-didesmethyl tacrolimus [extracellular] -> 13,15-O-didesmethyl tacrolimus [cytoplasm]. Exit of 13,15-O-didesmethyl tacrolimus into portal blood (reversible), no gene assigned.
- 13,15-O-didesmethyl tacrolimus [cytoplasm] + ATP [cytoplasm] + H2O [cytoplasm] -> 13,15-O-didesmethyl tacrolimus [extracellular] + ADP [cytoplasm] + H+ [cytoplasm] + Orthophosphate [cytoplasm]. Efflux of 13,15-O-didesmethyl tacrolimus into intestinal lumen by ABC transporter, no gene assigned.
- 13-O-desmethyl tacrolimus, 13-DMT or M-I [cytoplasm] -> 13-O-desmethyl tacrolimus, 13-DMT or M-I [extracellular]. Exit of 13-O-desmethyl tacrolimus into portal blood, no gene assigned.
- 13-O-desmethyl tacrolimus, 13-DMT or M-I [extracellular] -> 13-O-desmethyl tacrolimus, 13-DMT or M-I [cytoplasm]. Exit of 13-O-desmethyl tacrolimus into portal blood (reversible), no gene assigned.
- 13-O-desmethyl tacrolimus, 13-DMT or M-I [cytoplasm] + ATP [cytoplasm] + H2O [cytoplasm] -> 13-O-desmethyl tacrolimus, 13-DMT or M-I [extracellular] + ADP [cytoplasm] + H+ [cytoplasm] + Orthophosphate [cytoplasm]. Efflux of 13-O-desmethyl tacrolimus into intestinal lumen by ABC transporter, no gene assigned.
- 15-DMT or M-III, 15-O-desmethyl tacrolimus [endoplasmic_reticulum] + S-Adenosyl-L-Homocysteine [endoplasmic_reticulum] + H+ [endoplasmic_reticulum] + 0.912804 prot_standard [cytoplasm] -> 13,15-O-didesmethyl tacrolimus [endoplasmic_reticulum] + S-Adenosyl-L-Methionine [endoplasmic_reticulum]. Demthylation of 15-O-desmethyl tacrolimus to 13,15-O-didesmethyl tacrolimus in hepatocytes, no gene assigned.
- 15-DMT or M-III, 15-O-desmethyl tacrolimus [endoplasmic_reticulum] + S-Adenosyl-L-Homocysteine [endoplasmic_reticulum] + H+ [endoplasmic_reticulum] + 0.912804 prot_standard [cytoplasm] -> 15, 31-O-Didesmethyl-tacrolimus [endoplasmic_reticulum] + S-Adenosyl-L-Methionine [endoplasmic_reticulum]. Demethylation of 15-O-desmethyl tacrolimus to 15, 31-O-Didesmethyl-tacrolimus in hepatocytes, no gene assigned.
- 15, 31-O-Didesmethyl-tacrolimus [endoplasmic_reticulum] -> 15, 31-O-Didesmethyl-tacrolimus [cytoplasm]. 1531TACRitr, no gene assigned.
- 15, 31-O-Didesmethyl-tacrolimus [cytoplasm] -> 15, 31-O-Didesmethyl-tacrolimus [endoplasmic_reticulum]. 1531TACRitr (reversible), no gene assigned.
- 15, 31-O-Didesmethyl-tacrolimus [cytoplasm] + ATP [cytoplasm] + H2O [cytoplasm] -> 15, 31-O-Didesmethyl-tacrolimus [extracellular] + ADP [cytoplasm] + H+ [cytoplasm] + Orthophosphate [cytoplasm]. Efflux of 15, 31-O-Didesmethyl-tacrolimus into bile, no gene assigned.
- 15, 31-O-Didesmethyl-tacrolimus [cytoplasm] -> 15, 31-O-Didesmethyl-tacrolimus [extracellular]. Exit of 15, 31-O-Didesmethyl-tacrolimus into hepatic vein, no gene assigned.
- 31-DMT or M-II, 31-O-desmethyl tacrolimus [endoplasmic_reticulum] + S-Adenosyl-L-Homocysteine [endoplasmic_reticulum] + H+ [endoplasmic_reticulum] + 0.912804 prot_standard [cytoplasm] -> 15, 31-O-Didesmethyl-tacrolimus [endoplasmic_reticulum] + S-Adenosyl-L-Methionine [endoplasmic_reticulum]. Demethylation of 31-O-desmethyl tacrolimus to 15, 31-O-Didesmethyl-tacrolimus in hepatocytes, no gene assigned.
- S-Adenosyl-L-Homocysteine [endoplasmic_reticulum] + H+ [endoplasmic_reticulum] + 0.912804 prot_standard [cytoplasm] + Tacrolimus [endoplasmic_reticulum] -> 15-DMT or M-III, 15-O-desmethyl tacrolimus [endoplasmic_reticulum] + S-Adenosyl-L-Methionine [endoplasmic_reticulum]. Demethylation of tacrolimus to 15-O-desmethyl tacrolimus in hepatocytes, no gene assigned.
- 15-DMT or M-III, 15-O-desmethyl tacrolimus [endoplasmic_reticulum] -> 15-DMT or M-III, 15-O-desmethyl tacrolimus [cytoplasm]. 15DMTitr, no gene assigned.
- 15-DMT or M-III, 15-O-desmethyl tacrolimus [cytoplasm] -> 15-DMT or M-III, 15-O-desmethyl tacrolimus [endoplasmic_reticulum]. 15DMTitr (reversible), no gene assigned.
- 15-DMT or M-III, 15-O-desmethyl tacrolimus [cytoplasm] -> 15-DMT or M-III, 15-O-desmethyl tacrolimus [extracellular]. Exit of 15-O-desmethyl tacrolimus into portal blood, no gene assigned.
- 15-DMT or M-III, 15-O-desmethyl tacrolimus [extracellular] -> 15-DMT or M-III, 15-O-desmethyl tacrolimus [cytoplasm]. Exit of 15-O-desmethyl tacrolimus into portal blood (reversible), no gene assigned.
- 15-DMT or M-III, 15-O-desmethyl tacrolimus [cytoplasm] + ATP [cytoplasm] + H2O [cytoplasm] -> 15-DMT or M-III, 15-O-desmethyl tacrolimus [extracellular] + ADP [cytoplasm] + H+ [cytoplasm] + Orthophosphate [cytoplasm]. Efflux of 15-O-desmethyl tacrolimus into intestinal lumen by ABC transporter, no gene assigned.
- S-Adenosyl-L-Homocysteine [endoplasmic_reticulum] + H+ [endoplasmic_reticulum] + 0.912804 prot_standard [cytoplasm] + Tacrolimus [endoplasmic_reticulum] -> 31-DMT or M-II, 31-O-desmethyl tacrolimus [endoplasmic_reticulum] + S-Adenosyl-L-Methionine [endoplasmic_reticulum]. Demethylation of tacrolimus to 31-O-desmethyl tacrolimus in hepatocytes, no gene assigned.
- 31-DMT or M-II, 31-O-desmethyl tacrolimus [endoplasmic_reticulum] -> 31-DMT or M-II, 31-O-desmethyl tacrolimus [cytoplasm]. 31DMTitr, no gene assigned.
- 31-DMT or M-II, 31-O-desmethyl tacrolimus [cytoplasm] -> 31-DMT or M-II, 31-O-desmethyl tacrolimus [endoplasmic_reticulum]. 31DMTitr (reversible), no gene assigned.
- 31-DMT or M-II, 31-O-desmethyl tacrolimus [cytoplasm] -> 31-DMT or M-II, 31-O-desmethyl tacrolimus [extracellular]. Exit of 31-O-desmethyl tacrolimus into portal blood, no gene assigned.
- 31-DMT or M-II, 31-O-desmethyl tacrolimus [extracellular] -> 31-DMT or M-II, 31-O-desmethyl tacrolimus [cytoplasm]. Exit of 31-O-desmethyl tacrolimus into portal blood (reversible), no gene assigned.
- 31-DMT or M-II, 31-O-desmethyl tacrolimus [cytoplasm] + ATP [cytoplasm] + H2O [cytoplasm] -> 31-DMT or M-II, 31-O-desmethyl tacrolimus [extracellular] + ADP [cytoplasm] + H+ [cytoplasm] + Orthophosphate [cytoplasm]. Efflux of 31-O-desmethyl tacrolimus into intestinal lumen by ABC transporter, no gene assigned.
- S-Adenosyl-L-Homocysteine [endoplasmic_reticulum] + cerivastatin-M23 [endoplasmic_reticulum] + 2 H+ [endoplasmic_reticulum] + NADPH [endoplasmic_reticulum] + Oxygen [endoplasmic_reticulum] + 0.127608 prot_P56655 [cytoplasm] -> S-Adenosyl-L-Methionine [endoplasmic_reticulum] + cerivastatin-M24 [endoplasmic_reticulum] + Hydrogen Peroxide [endoplasmic_reticulum] + NADP+ [endoplasmic_reticulum]. Demethylation of cerivastatin-M23 to M24 in hepatocytes, encoded by Cyp2c38.
- cerivastatin-M24 [endoplasmic_reticulum] -> cerivastatin-M24 [cytoplasm]. CRVSM24itr, no gene assigned.
- cerivastatin-M24 [cytoplasm] -> cerivastatin-M24 [endoplasmic_reticulum]. CRVSM24itr (reversible), no gene assigned.
- ATP [cytoplasm] + cerivastatin-M24 [cytoplasm] + H2O [cytoplasm] + 0.520854 prot_A0A0N4SWA2 [cytoplasm] -> ADP [cytoplasm] + cerivastatin-M24 [extracellular] + H+ [cytoplasm] + Orthophosphate [cytoplasm]. Efflux of cerivastatin-M24 into bile, encoded by Abcg2.
- cerivastatin-M24 [extracellular] -> cerivastatin-M24 [cytoplasm]. Exit of cerivastatin-M24 into hepatic vein (reversible), no gene assigned.
- cerivastatin-M24 [cytoplasm] -> cerivastatin-M24 [extracellular]. Exit of cerivastatin-M24 into hepatic vein, no gene assigned.
- S-Adenosyl-L-Homocysteine [endoplasmic_reticulum] + cerivastatin-M23 [endoplasmic_reticulum] + 2 H+ [endoplasmic_reticulum] + NADPH [endoplasmic_reticulum] + Oxygen [endoplasmic_reticulum] + 1.23229 prot_D3YYZ0 [cytoplasm] -> S-Adenosyl-L-Methionine [endoplasmic_reticulum] + cerivastatin-M24 [endoplasmic_reticulum] + Hydrogen Peroxide [endoplasmic_reticulum] + NADP+ [endoplasmic_reticulum]. Demethylation of cerivastatin-M23 to M24 in hepatocytes, encoded by Cyp3a57.
- S-Adenosyl-L-Homocysteine [endoplasmic_reticulum] + cerivastatin-M23 [endoplasmic_reticulum] + 2 H+ [endoplasmic_reticulum] + NADPH [endoplasmic_reticulum] + Oxygen [endoplasmic_reticulum] + 0.224103 prot_Q9JMA7 [cytoplasm] -> S-Adenosyl-L-Methionine [endoplasmic_reticulum] + cerivastatin-M24 [endoplasmic_reticulum] + Hydrogen Peroxide [endoplasmic_reticulum] + NADP+ [endoplasmic_reticulum]. Demethylation of cerivastatin-M23 to M24 in hepatocytes, encoded by Cyp3a41b.
- S-Adenosyl-L-Homocysteine [endoplasmic_reticulum] + cerivastatin-M23 [endoplasmic_reticulum] + 2 H+ [endoplasmic_reticulum] + NADPH [endoplasmic_reticulum] + Oxygen [endoplasmic_reticulum] + 0.126443 prot_Q64458 [cytoplasm] -> S-Adenosyl-L-Methionine [endoplasmic_reticulum] + cerivastatin-M24 [endoplasmic_reticulum] + Hydrogen Peroxide [endoplasmic_reticulum] + NADP+ [endoplasmic_reticulum]. Demethylation of cerivastatin-M23 to M24 in hepatocytes, encoded by Cyp2c29.
- S-Adenosyl-L-Homocysteine [endoplasmic_reticulum] + cerivastatin-M23 [endoplasmic_reticulum] + 2 H+ [endoplasmic_reticulum] + NADPH [endoplasmic_reticulum] + Oxygen [endoplasmic_reticulum] + 0.126695 prot_P56656 [cytoplasm] -> S-Adenosyl-L-Methionine [endoplasmic_reticulum] + cerivastatin-M24 [endoplasmic_reticulum] + Hydrogen Peroxide [endoplasmic_reticulum] + NADP+ [endoplasmic_reticulum]. Demethylation of cerivastatin-M23 to M24 in hepatocytes, encoded by Cyp2c39.
- S-Adenosyl-L-Homocysteine [endoplasmic_reticulum] + cerivastatin-M23 [endoplasmic_reticulum] + 2 H+ [endoplasmic_reticulum] + NADPH [endoplasmic_reticulum] + Oxygen [endoplasmic_reticulum] + 0.13059 prot_D3Z707 [cytoplasm] -> S-Adenosyl-L-Methionine [endoplasmic_reticulum] + cerivastatin-M24 [endoplasmic_reticulum] + Hydrogen Peroxide [endoplasmic_reticulum] + NADP+ [endoplasmic_reticulum]. Demethylation of cerivastatin-M23 to M24 in hepatocytes, encoded by Cyp3a25.
- S-Adenosyl-L-Homocysteine [endoplasmic_reticulum] + cerivastatin-M23 [endoplasmic_reticulum] + 2 H+ [endoplasmic_reticulum] + NADPH [endoplasmic_reticulum] + Oxygen [endoplasmic_reticulum] + 0.526455 prot_Q3UW87 [cytoplasm] -> S-Adenosyl-L-Methionine [endoplasmic_reticulum] + cerivastatin-M24 [endoplasmic_reticulum] + Hydrogen Peroxide [endoplasmic_reticulum] + NADP+ [endoplasmic_reticulum]. Demethylation of cerivastatin-M23 to M24 in hepatocytes, encoded by Cyp3a13.
- S-Adenosyl-L-Homocysteine [endoplasmic_reticulum] + cerivastatin-M23 [endoplasmic_reticulum] + 2 H+ [endoplasmic_reticulum] + NADPH [endoplasmic_reticulum] + Oxygen [endoplasmic_reticulum] + 0.357375 prot_Q2KHL4 [cytoplasm] -> S-Adenosyl-L-Methionine [endoplasmic_reticulum] + cerivastatin-M24 [endoplasmic_reticulum] + Hydrogen Peroxide [endoplasmic_reticulum] + NADP+ [endoplasmic_reticulum]. Demethylation of cerivastatin-M23 to M24 in hepatocytes, encoded by Cyp3a16.
- S-Adenosyl-L-Homocysteine [endoplasmic_reticulum] + cerivastatin-M23 [endoplasmic_reticulum] + 2 H+ [endoplasmic_reticulum] + NADPH [endoplasmic_reticulum] + Oxygen [endoplasmic_reticulum] + 3.34191 prot_Q9EQW4 [cytoplasm] -> S-Adenosyl-L-Methionine [endoplasmic_reticulum] + cerivastatin-M24 [endoplasmic_reticulum] + Hydrogen Peroxide [endoplasmic_reticulum] + NADP+ [endoplasmic_reticulum]. Demethylation of cerivastatin-M23 to M24 in hepatocytes, encoded by Cyp3a44.
- S-Adenosyl-L-Homocysteine [endoplasmic_reticulum] + cerivastatin-M23 [endoplasmic_reticulum] + 2 H+ [endoplasmic_reticulum] + NADPH [endoplasmic_reticulum] + Oxygen [endoplasmic_reticulum] + 0.304686 prot_Q3UEN8 [cytoplasm] -> S-Adenosyl-L-Methionine [endoplasmic_reticulum] + cerivastatin-M24 [endoplasmic_reticulum] + Hydrogen Peroxide [endoplasmic_reticulum] + NADP+ [endoplasmic_reticulum]. Demethylation of cerivastatin-M23 to M24 in hepatocytes, encoded by Cyp3a11.
- S-Adenosyl-L-Homocysteine [endoplasmic_reticulum] + cerivastatin-M23 [endoplasmic_reticulum] + 2 H+ [endoplasmic_reticulum] + NADPH [endoplasmic_reticulum] + Oxygen [endoplasmic_reticulum] + 0.228801 prot_A0A0G2JE14 [cytoplasm] -> S-Adenosyl-L-Methionine [endoplasmic_reticulum] + cerivastatin-M24 [endoplasmic_reticulum] + Hydrogen Peroxide [endoplasmic_reticulum] + NADP+ [endoplasmic_reticulum]. Demethylation of cerivastatin-M23 to M24 in hepatocytes, encoded by Cyp3a59.
- S-Adenosyl-L-Homocysteine [endoplasmic_reticulum] + cerivastatin [endoplasmic_reticulum] + 2 H+ [endoplasmic_reticulum] + NADPH [endoplasmic_reticulum] + Oxygen [endoplasmic_reticulum] + 0.127608 prot_P56655 [cytoplasm] -> S-Adenosyl-L-Methionine [endoplasmic_reticulum] + cerivastatin-M1 [endoplasmic_reticulum] + Hydrogen Peroxide [endoplasmic_reticulum] + NADP+ [endoplasmic_reticulum]. Demethylation of cerivastatin to M1 in hepatocytes, encoded by Cyp2c38.
- cerivastatin-M1 [endoplasmic_reticulum] + H+ [endoplasmic_reticulum] + NADPH [endoplasmic_reticulum] + Oxygen [endoplasmic_reticulum] + 0.127608 prot_P56655 [cytoplasm] -> cerivastatin-M24 [endoplasmic_reticulum] + H2O [endoplasmic_reticulum] + NADP+ [endoplasmic_reticulum]. Hydroxylation of cerivastatin-M1 to M24 in hepatocytes, encoded by Cyp2c38.
- cerivastatin-M1 [endoplasmic_reticulum] + H+ [endoplasmic_reticulum] + NADPH [endoplasmic_reticulum] + Oxygen [endoplasmic_reticulum] + 1.23229 prot_D3YYZ0 [cytoplasm] -> cerivastatin-M24 [endoplasmic_reticulum] + H2O [endoplasmic_reticulum] + NADP+ [endoplasmic_reticulum]. Hydroxylation of cerivastatin-M1 to M24 in hepatocytes, encoded by Cyp3a57.
- cerivastatin-M1 [endoplasmic_reticulum] + H+ [endoplasmic_reticulum] + NADPH [endoplasmic_reticulum] + Oxygen [endoplasmic_reticulum] + 0.224103 prot_Q9JMA7 [cytoplasm] -> cerivastatin-M24 [endoplasmic_reticulum] + H2O [endoplasmic_reticulum] + NADP+ [endoplasmic_reticulum]. Hydroxylation of cerivastatin-M1 to M24 in hepatocytes, encoded by Cyp3a41b.
- cerivastatin-M1 [endoplasmic_reticulum] + H+ [endoplasmic_reticulum] + NADPH [endoplasmic_reticulum] + Oxygen [endoplasmic_reticulum] + 0.126443 prot_Q64458 [cytoplasm] -> cerivastatin-M24 [endoplasmic_reticulum] + H2O [endoplasmic_reticulum] + NADP+ [endoplasmic_reticulum]. Hydroxylation of cerivastatin-M1 to M24 in hepatocytes, encoded by Cyp2c29.
- cerivastatin-M1 [endoplasmic_reticulum] + H+ [endoplasmic_reticulum] + NADPH [endoplasmic_reticulum] + Oxygen [endoplasmic_reticulum] + 0.126695 prot_P56656 [cytoplasm] -> cerivastatin-M24 [endoplasmic_reticulum] + H2O [endoplasmic_reticulum] + NADP+ [endoplasmic_reticulum]. Hydroxylation of cerivastatin-M1 to M24 in hepatocytes, encoded by Cyp2c39.
- cerivastatin-M1 [endoplasmic_reticulum] + H+ [endoplasmic_reticulum] + NADPH [endoplasmic_reticulum] + Oxygen [endoplasmic_reticulum] + 0.13059 prot_D3Z707 [cytoplasm] -> cerivastatin-M24 [endoplasmic_reticulum] + H2O [endoplasmic_reticulum] + NADP+ [endoplasmic_reticulum]. Hydroxylation of cerivastatin-M1 to M24 in hepatocytes, encoded by Cyp3a25.
- cerivastatin-M1 [endoplasmic_reticulum] + H+ [endoplasmic_reticulum] + NADPH [endoplasmic_reticulum] + Oxygen [endoplasmic_reticulum] + 0.526455 prot_Q3UW87 [cytoplasm] -> cerivastatin-M24 [endoplasmic_reticulum] + H2O [endoplasmic_reticulum] + NADP+ [endoplasmic_reticulum]. Hydroxylation of cerivastatin-M1 to M24 in hepatocytes, encoded by Cyp3a13.
- cerivastatin-M1 [endoplasmic_reticulum] + H+ [endoplasmic_reticulum] + NADPH [endoplasmic_reticulum] + Oxygen [endoplasmic_reticulum] + 0.357375 prot_Q2KHL4 [cytoplasm] -> cerivastatin-M24 [endoplasmic_reticulum] + H2O [endoplasmic_reticulum] + NADP+ [endoplasmic_reticulum]. Hydroxylation of cerivastatin-M1 to M24 in hepatocytes, encoded by Cyp3a16.
- cerivastatin-M1 [endoplasmic_reticulum] + H+ [endoplasmic_reticulum] + NADPH [endoplasmic_reticulum] + Oxygen [endoplasmic_reticulum] + 3.34191 prot_Q9EQW4 [cytoplasm] -> cerivastatin-M24 [endoplasmic_reticulum] + H2O [endoplasmic_reticulum] + NADP+ [endoplasmic_reticulum]. Hydroxylation of cerivastatin-M1 to M24 in hepatocytes, encoded by Cyp3a44.
- cerivastatin-M1 [endoplasmic_reticulum] + H+ [endoplasmic_reticulum] + NADPH [endoplasmic_reticulum] + Oxygen [endoplasmic_reticulum] + 0.304686 prot_Q3UEN8 [cytoplasm] -> cerivastatin-M24 [endoplasmic_reticulum] + H2O [endoplasmic_reticulum] + NADP+ [endoplasmic_reticulum]. Hydroxylation of cerivastatin-M1 to M24 in hepatocytes, encoded by Cyp3a11.
- cerivastatin-M1 [endoplasmic_reticulum] + H+ [endoplasmic_reticulum] + NADPH [endoplasmic_reticulum] + Oxygen [endoplasmic_reticulum] + 0.228801 prot_A0A0G2JE14 [cytoplasm] -> cerivastatin-M24 [endoplasmic_reticulum] + H2O [endoplasmic_reticulum] + NADP+ [endoplasmic_reticulum]. Hydroxylation of cerivastatin-M1 to M24 in hepatocytes, encoded by Cyp3a59.
- cerivastatin-M1 [endoplasmic_reticulum] + 0.0116487 prot_Q63886 [cytoplasm] + Uridine-5'-Diphosphate-Glucuronate [endoplasmic_reticulum] -> cerivastatin-M1-glucuronide [endoplasmic_reticulum] + H+ [endoplasmic_reticulum] + Uridine Diphosphate [endoplasmic_reticulum]. Glucuronidation of cerivastatin-M1, encoded by Ugt1a1.
- cerivastatin-M1-glucuronide [endoplasmic_reticulum] + H2O [endoplasmic_reticulum] + 0.103049 prot_P12265 [cytoplasm] -> cerivastatin-M1 [endoplasmic_reticulum] + D-Glucuronate [endoplasmic_reticulum]. Beta-glucuronidase of cerivastatin-M1-glucuronide to M1 form, encoded by Gusb.
- cerivastatin-M1 [endoplasmic_reticulum] + 0.0116948 prot_P70691 [cytoplasm] + Uridine-5'-Diphosphate-Glucuronate [endoplasmic_reticulum] -> cerivastatin-M1-glucuronide [endoplasmic_reticulum] + H+ [endoplasmic_reticulum] + Uridine Diphosphate [endoplasmic_reticulum]. Glucuronidation of cerivastatin-M1, encoded by Ugt1a2.
- S-Adenosyl-L-Homocysteine [endoplasmic_reticulum] + cerivastatin [endoplasmic_reticulum] + 2 H+ [endoplasmic_reticulum] + NADPH [endoplasmic_reticulum] + Oxygen [endoplasmic_reticulum] + 1.23229 prot_D3YYZ0 [cytoplasm] -> S-Adenosyl-L-Methionine [endoplasmic_reticulum] + cerivastatin-M1 [endoplasmic_reticulum] + Hydrogen Peroxide [endoplasmic_reticulum] + NADP+ [endoplasmic_reticulum]. Demethylation of cerivastatin to M1 in hepatocytes, encoded by Cyp3a57.
- S-Adenosyl-L-Homocysteine [endoplasmic_reticulum] + cerivastatin [endoplasmic_reticulum] + 2 H+ [endoplasmic_reticulum] + NADPH [endoplasmic_reticulum] + Oxygen [endoplasmic_reticulum] + 0.224103 prot_Q9JMA7 [cytoplasm] -> S-Adenosyl-L-Methionine [endoplasmic_reticulum] + cerivastatin-M1 [endoplasmic_reticulum] + Hydrogen Peroxide [endoplasmic_reticulum] + NADP+ [endoplasmic_reticulum]. Demethylation of cerivastatin to M1 in hepatocytes, encoded by Cyp3a41b.
- S-Adenosyl-L-Homocysteine [endoplasmic_reticulum] + cerivastatin [endoplasmic_reticulum] + 2 H+ [endoplasmic_reticulum] + NADPH [endoplasmic_reticulum] + Oxygen [endoplasmic_reticulum] + 0.126443 prot_Q64458 [cytoplasm] -> S-Adenosyl-L-Methionine [endoplasmic_reticulum] + cerivastatin-M1 [endoplasmic_reticulum] + Hydrogen Peroxide [endoplasmic_reticulum] + NADP+ [endoplasmic_reticulum]. Demethylation of cerivastatin to M1 in hepatocytes, encoded by Cyp2c29.
- S-Adenosyl-L-Homocysteine [endoplasmic_reticulum] + cerivastatin [endoplasmic_reticulum] + 2 H+ [endoplasmic_reticulum] + NADPH [endoplasmic_reticulum] + Oxygen [endoplasmic_reticulum] + 0.126695 prot_P56656 [cytoplasm] -> S-Adenosyl-L-Methionine [endoplasmic_reticulum] + cerivastatin-M1 [endoplasmic_reticulum] + Hydrogen Peroxide [endoplasmic_reticulum] + NADP+ [endoplasmic_reticulum]. Demethylation of cerivastatin to M1 in hepatocytes, encoded by Cyp2c39.
- S-Adenosyl-L-Homocysteine [endoplasmic_reticulum] + cerivastatin [endoplasmic_reticulum] + 2 H+ [endoplasmic_reticulum] + NADPH [endoplasmic_reticulum] + Oxygen [endoplasmic_reticulum] + 0.13059 prot_D3Z707 [cytoplasm] -> S-Adenosyl-L-Methionine [endoplasmic_reticulum] + cerivastatin-M1 [endoplasmic_reticulum] + Hydrogen Peroxide [endoplasmic_reticulum] + NADP+ [endoplasmic_reticulum]. Demethylation of cerivastatin to M1 in hepatocytes, encoded by Cyp3a25.
- S-Adenosyl-L-Homocysteine [endoplasmic_reticulum] + cerivastatin [endoplasmic_reticulum] + 2 H+ [endoplasmic_reticulum] + NADPH [endoplasmic_reticulum] + Oxygen [endoplasmic_reticulum] + 0.526455 prot_Q3UW87 [cytoplasm] -> S-Adenosyl-L-Methionine [endoplasmic_reticulum] + cerivastatin-M1 [endoplasmic_reticulum] + Hydrogen Peroxide [endoplasmic_reticulum] + NADP+ [endoplasmic_reticulum]. Demethylation of cerivastatin to M1 in hepatocytes, encoded by Cyp3a13.
- S-Adenosyl-L-Homocysteine [endoplasmic_reticulum] + cerivastatin [endoplasmic_reticulum] + 2 H+ [endoplasmic_reticulum] + NADPH [endoplasmic_reticulum] + Oxygen [endoplasmic_reticulum] + 0.357375 prot_Q2KHL4 [cytoplasm] -> S-Adenosyl-L-Methionine [endoplasmic_reticulum] + cerivastatin-M1 [endoplasmic_reticulum] + Hydrogen Peroxide [endoplasmic_reticulum] + NADP+ [endoplasmic_reticulum]. Demethylation of cerivastatin to M1 in hepatocytes, encoded by Cyp3a16.
- S-Adenosyl-L-Homocysteine [endoplasmic_reticulum] + cerivastatin [endoplasmic_reticulum] + 2 H+ [endoplasmic_reticulum] + NADPH [endoplasmic_reticulum] + Oxygen [endoplasmic_reticulum] + 2.99776 prot_Q9EQW4 [cytoplasm] -> S-Adenosyl-L-Methionine [endoplasmic_reticulum] + cerivastatin-M1 [endoplasmic_reticulum] + Hydrogen Peroxide [endoplasmic_reticulum] + NADP+ [endoplasmic_reticulum]. Demethylation of cerivastatin to M1 in hepatocytes, encoded by Cyp3a44.
- S-Adenosyl-L-Homocysteine [endoplasmic_reticulum] + cerivastatin [endoplasmic_reticulum] + 2 H+ [endoplasmic_reticulum] + NADPH [endoplasmic_reticulum] + Oxygen [endoplasmic_reticulum] + 0.304686 prot_Q3UEN8 [cytoplasm] -> S-Adenosyl-L-Methionine [endoplasmic_reticulum] + cerivastatin-M1 [endoplasmic_reticulum] + Hydrogen Peroxide [endoplasmic_reticulum] + NADP+ [endoplasmic_reticulum]. Demethylation of cerivastatin to M1 in hepatocytes, encoded by Cyp3a11.
- S-Adenosyl-L-Homocysteine [endoplasmic_reticulum] + cerivastatin [endoplasmic_reticulum] + 2 H+ [endoplasmic_reticulum] + NADPH [endoplasmic_reticulum] + Oxygen [endoplasmic_reticulum] + 0.228801 prot_A0A0G2JE14 [cytoplasm] -> S-Adenosyl-L-Methionine [endoplasmic_reticulum] + cerivastatin-M1 [endoplasmic_reticulum] + Hydrogen Peroxide [endoplasmic_reticulum] + NADP+ [endoplasmic_reticulum]. Demethylation of cerivastatin to M1 in hepatocytes, encoded by Cyp3a59.
- 3 S-Adenosyl-L-Homocysteine [endoplasmic_reticulum] + fluvastatin [endoplasmic_reticulum] + 4 H+ [endoplasmic_reticulum] + NADPH [endoplasmic_reticulum] + Oxygen [endoplasmic_reticulum] + 288.067 prot_D6RJ25 [cytoplasm] -> 3 S-Adenosyl-L-Methionine [endoplasmic_reticulum] + N-desisopropyl-fluvastatin [endoplasmic_reticulum] + Hydrogen Peroxide [endoplasmic_reticulum] + NADP+ [endoplasmic_reticulum]. Oxidation of fluvastatin to N-desisopropyl-fluvastatin in hepatocytes, encoded by Cyp2c66.
- N-desisopropyl-fluvastatin [endoplasmic_reticulum] -> N-desisopropyl-fluvastatin [cytoplasm]. DESFVSitr (reversible), no gene assigned.
- N-desisopropyl-fluvastatin [cytoplasm] -> N-desisopropyl-fluvastatin [endoplasmic_reticulum]. DESFVSitr, no gene assigned.
- ATP [cytoplasm] + N-desisopropyl-fluvastatin [cytoplasm] + H2O [cytoplasm] -> ADP [cytoplasm] + N-desisopropyl-fluvastatin [extracellular] + H+ [cytoplasm] + Orthophosphate [cytoplasm]. Efflux of N-desisopropyl-fluvastatin into bile for excretion into faeces, no gene assigned.
- 3 S-Adenosyl-L-Homocysteine [endoplasmic_reticulum] + fluvastatin [endoplasmic_reticulum] + 4 H+ [endoplasmic_reticulum] + NADPH [endoplasmic_reticulum] + Oxygen [endoplasmic_reticulum] + 0.127567 prot_Q148B1 [cytoplasm] -> 3 S-Adenosyl-L-Methionine [endoplasmic_reticulum] + N-desisopropyl-fluvastatin [endoplasmic_reticulum] + Hydrogen Peroxide [endoplasmic_reticulum] + NADP+ [endoplasmic_reticulum]. Oxidation of fluvastatin to N-desisopropyl-fluvastatin in hepatocytes, encoded by Cyp2c65.
- 5 S-Adenosyl-L-Homocysteine [endoplasmic_reticulum] + 6 H+ [endoplasmic_reticulum] + NADPH [endoplasmic_reticulum] + 0.13059 prot_D3Z707 [cytoplasm] + pravastatin [endoplasmic_reticulum] -> 5 S-Adenosyl-L-Methionine [endoplasmic_reticulum] + desacyl dehydro-pravastatin [endoplasmic_reticulum] + 2 H2O [endoplasmic_reticulum] + NADP+ [endoplasmic_reticulum]. Oxidation of pravastatin to desacyl pravastatin in hepatocytes, encoded by Cyp3a25.
- desacyl dehydro-pravastatin [endoplasmic_reticulum] -> desacyl dehydro-pravastatin [cytoplasm]. DSPVSitr, no gene assigned.
- desacyl dehydro-pravastatin [cytoplasm] -> desacyl dehydro-pravastatin [endoplasmic_reticulum]. DSPVSitr (reversible), no gene assigned.
- ATP [cytoplasm] + desacyl dehydro-pravastatin [cytoplasm] + H2O [cytoplasm] + 0.313668 prot_Q9JL42 [cytoplasm] -> ADP [cytoplasm] + desacyl dehydro-pravastatin [extracellular] + H+ [cytoplasm] + Orthophosphate [cytoplasm]. Efflux of desacyl dehydro-pravastatin into bile, encoded by Abcc2.
- desacyl dehydro-pravastatin [extracellular] -> desacyl dehydro-pravastatin [cytoplasm]. Exit of desacyl dehydro-pravastatin into hepatic vein (reversible), no gene assigned.
- ATP [cytoplasm] + desacyl dehydro-pravastatin [cytoplasm] + H2O [cytoplasm] + 0.520854 prot_A0A0N4SWA2 [cytoplasm] -> ADP [cytoplasm] + desacyl dehydro-pravastatin [extracellular] + H+ [cytoplasm] + Orthophosphate [cytoplasm]. Efflux of desacyl dehydro-pravastatin into bile, encoded by Abcg2.
- ATP [cytoplasm] + desacyl dehydro-pravastatin [cytoplasm] + H2O [cytoplasm] + 0.252748 prot_Q9JL39 [cytoplasm] -> ADP [cytoplasm] + desacyl dehydro-pravastatin [extracellular] + H+ [cytoplasm] + Orthophosphate [cytoplasm]. Efflux of desacyl dehydro-pravastatin into bile, encoded by Abcb11.
- desacyl dehydro-pravastatin [cytoplasm] -> desacyl dehydro-pravastatin [extracellular]. Exit of desacyl dehydro-pravastatin into hepatic vein, no gene assigned.
- 5 S-Adenosyl-L-Homocysteine [endoplasmic_reticulum] + 6 H+ [endoplasmic_reticulum] + NADPH [endoplasmic_reticulum] + 0.526455 prot_Q3UW87 [cytoplasm] + pravastatin [endoplasmic_reticulum] -> 5 S-Adenosyl-L-Methionine [endoplasmic_reticulum] + desacyl dehydro-pravastatin [endoplasmic_reticulum] + 2 H2O [endoplasmic_reticulum] + NADP+ [endoplasmic_reticulum]. Oxidation of pravastatin to desacyl pravastatin in hepatocytes, encoded by Cyp3a13.

Subsystem: Drug metabolism